cis-genanyl-CoA degradation in an organism or community that the file does not name
Subsystem of bsubtilis (hollowjellyfish0405/GEM-Analysis-gapseq-AlphaGEM-Zebrafish), a genome-scale metabolic model of an organism or community that the file does not name. It holds 5 reactions and 5 genes.

- 3-Hydroxy-3-(4-methylpent-3-en-1-yl)glutaryl-CoA ⇌ Acetate + 7-Methyl-3-oxo-6-octenoyl-CoA in the cytosol. 3-hydroxy-3-(4-methylpent-3-en-1-yl)glutaryl-CoA acetate-lyase (7-methyl-3-oxooct-6-enoyl-CoA-forming) (EC 4.1.3.4), encoded by sp_O34873_O34873.
- ATP + CoA + Acetate → PPi + H+ + AMP + Acetyl-CoA in the cytosol. Acetate:CoA ligase (AMP-forming) (EC 6.2.1.1), encoded by sp_C0SPB0_C0SPB0 or sp_P39062_P39062.
- ATP + Acetate → PPi + Acetyl adenylate in the cytosol. ATP:acetate adenylyltransferase (EC 6.2.1.1), encoded by sp_C0SPB0_C0SPB0 or sp_P39062_P39062.
- CoA + Acetyl adenylate → H+ + AMP + Acetyl-CoA in the cytosol. acetyl adenylate:CoA acetyltransferase (EC 6.2.1.1), encoded by sp_C0SPB0_C0SPB0 or sp_P39062_P39062.
- ATP + H2CO3 + Geranoyl-CoA ⇌ Phosphate + H+ + ADP + Isohexenyl-glutaconyl-CoA in the cytosol. geranoyl-CoA:carbon-dioxide ligase (ADP-forming) (EC 6.4.1.5), encoded by sp_O31825_O31825 and sp_Q9KWU4_Q9KWU4.

Genes: sp_C0SPB0_C0SPB0, sp_P39062_P39062, sp_O34873_O34873, sp_O31825_O31825, sp_Q9KWU4_Q9KWU4